Model Exported from COBRA Toolbox (ssbio/Treponema_pallidum_Nichols): Glutathione metabolism
Organism: an organism or community that the file does not name
3 reactions and 1 gene.
The model file names no subsystems; reactions are grouped by the subsystem or pathway that their identifiers have in BiGG, VMH, KEGG or MetaCyc, so a group may be only a fragment of its pathway.

1. L-cysteinylglycine dipeptidase, EC 3.4.11.2, 3.4.13.-, 3.4.11.1, 3.4.11.23, 3.4.13.18
   H2O + Cys-Gly => Glycine + L-Cysteine  (cytosol)
   Genes: TPANIC_RS04165

2. L-cysteinylglycine dipeptidase, EC 3.4.11.2, 3.4.13.-, 3.4.11.1, 3.4.11.23, 3.4.13.18
   Glycine + L-Cysteine => H2O + Cys-Gly  (cytosol)
   Genes: TPANIC_RS04165

3. glutathione gamma-glutamylaminopeptidase, EC 2.3.2.2, 3.4.19.13
   L-Glutamate + Cys-Gly => H2O + GSH  (cytosol)